Organism: Homo sapiens
Category: Metabolic

Description:
A triglyceride (TG, triacylglycerol, TAG, or triacylglyceride) is an ester derived from glycerol and three fatty acids. Triglycerides are the main constituents of body fat in humans and other animals, as well as vegetable fat. They are also present in the blood to enable the bidirectional transference of adipose fat and blood glucose from the liver, and are a major component of human skin oils. (Wikipedia) De novo biosynthesis of triglycerides is also known as the phosphatidic acid pathway, and it is mainly associated with the liver and adipose tissue. All membrane-localized enzymes are coloured dark green in the image. First, dihydroxyacetone phosphate (or glycerone phosphate) from glycolysis is used by the cytosolic enzyme glycerol-3-phosphate dehydrogenase [NAD(+)] to synthesize sn-glycerol 3-phosphate. Second, the mitochondrial outer membrane enzyme glycerol-3-phosphate acyltransferase esterifies an acyl-group to the sn-1 position of sn-glycerol 3-phosphate to form 1-acyl-sn-glycerol 3-phosphate (lysophosphatidic acid or LPA). The next three steps are localized to the endoplasmic reticulum membrane. The enzyme 1-acyl-sn-glycerol-3-phosphate acyltransferase converts LPA into phosphatidic acid (1,2-diacyl-sn-glycerol 3-phosphate) by esterifying an acyl-group to the sn-2 position of the glycerol backbone. Next, magnesium-dependent phosphatidate phosphatase catalyzes the conversion of phosphatidic acid into diacylglycerol. Last, the enzyme diacylglycerol O-acyltransferase synthesizes triacylglycerol from diacylglycerol and a fatty acyl-CoA.

Reactions:
1. NADH + Dihydroxyacetone phosphate + Hydrogen Ion => NAD + Glycerol 3-phosphate; enzyme: Glycerol-3-phosphate dehydrogenase [NAD(+)], cytoplasmic (GPD1)
2. Glycerol 3-phosphate + Stearidonoyl-CoA => Coenzyme A + LPA(18:4(6Z,9Z,12Z,15Z)/0:0); enzyme: Glycerol-3-phosphate acyltransferase 1, mitochondrial (GPAM)
3. Clupanodonoyl-CoA + LPA(18:4(6Z,9Z,12Z,15Z)/0:0) => Coenzyme A + PA(18:4(6Z,9Z,12Z,15Z)/22:5(7Z,10Z,13Z,16Z,19Z)); enzyme: 1-acyl-sn-glycerol-3-phosphate acyltransferase alpha (AGPAT1)
4. Water + PA(18:4(6Z,9Z,12Z,15Z)/22:5(7Z,10Z,13Z,16Z,19Z)) => DG(18:4(6Z,9Z,12Z,15Z)/22:5(7Z,10Z,13Z,16Z,19Z)/0:0) + Phosphate; enzyme: Phosphatidate phosphatase LPIN1 (LPIN1)
5. DG(18:4(6Z,9Z,12Z,15Z)/22:5(7Z,10Z,13Z,16Z,19Z)/0:0) + Eicosatetraenoyl-CoA => Coenzyme A + TG(18:4(6Z,9Z,12Z,15Z)/22:5(7Z,10Z,13Z,16Z,19Z)/20:4(8Z,11Z,14Z,17Z)); enzyme: Diacylglycerol O-acyltransferase 1 (DGAT1)

Linked pathways:
Glycolysis via Dihydroxyacetone phosphate

Proteins:
Glycerol-3-phosphate acyltransferase 1, mitochondrial (GPAM, Q9HCL2); Glycerol-3-phosphate dehydrogenase [NAD(+)], cytoplasmic (GPD1, P21695); 1-acyl-sn-glycerol-3-phosphate acyltransferase alpha (AGPAT1, Q99943); Diacylglycerol O-acyltransferase 1 (DGAT1, O75907); Phosphatidate phosphatase LPIN1 (LPIN1, Q14693)

Metabolites:
Clupanodonoyl-CoA; Coenzyme A; DG(18:4(6Z,9Z,12Z,15Z)/22:5(7Z,10Z,13Z,16Z,19Z)/0:0); Dihydroxyacetone phosphate; Eicosatetraenoyl-CoA; Glycerol 3-phosphate; Hydrogen Ion; LPA(18:4(6Z,9Z,12Z,15Z)/0:0); NAD; NADH; PA(18:4(6Z,9Z,12Z,15Z)/22:5(7Z,10Z,13Z,16Z,19Z)); Phosphate; Stearidonoyl-CoA; TG(18:4(6Z,9Z,12Z,15Z)/22:5(7Z,10Z,13Z,16Z,19Z)/20:4(8Z,11Z,14Z,17Z)); Water

References:
PMID 18238778, PMID 21873652, PMID 16214399, PMID 8944226, PMID 24549054, PMID 7772607, PMID 14702039, PMID 17974005

Pathway: De Novo Triacylglycerol Biosynthesis TG(18:4(6Z,9Z,12Z,15Z)/22:5(7Z,10Z,13Z,16Z,19Z)/20:4(8Z,11Z,14Z,17Z)) (SMP0025894, PW026769)